One subsystem of SRR9274800.asm1 (Gibbons-Lab/2021_microbiome_course_data), a genome-scale metabolic model of an organism or community that the file does not name: 4 reactions and 4 genes.
The model file names no subsystems; reactions are grouped by the subsystem or pathway that their identifiers have in BiGG, VMH, KEGG or MetaCyc, so a group may be only a fragment of its pathway.

- 4 Hydroxy 2 oxoglutarate <=> Glyoxylate + Pyruvate in the cytosol. 2-dehydro-3-deoxy-phosphogluconate aldolase (EC 4.1.3.16, 4.1.3.42), no gene assigned.
- Glyoxylate + H2O + NAD+ => 2 H+ + NADH + Oxalate in the cytosol. Glyoxylate oxidase, encoded by k141_13_17 or k141_63_52.
- Glyoxylate + L-Serine <=> Glycine + Hydroxypyruvate in the cytosol. Serine-glyoxilate aminotransferase (EC 2.6.1.45), no gene assigned.
- (R)-3-Hydroxybutyryl-CoA <=> Crotonoyl-CoA + H2O in the cytosol. (3R)-3-Hydroxybutanoyl-CoA hydro-lyase (EC 4.2.1.55), encoded by k141_41_156 or k141_41_157.

Subsystem: Glyoxylate and dicarboxylate metabolism